One subsystem of 2035835.0 (lanl/friendlyNets), a genome-scale metabolic model of Geodermatophilus chilensis: 6 reactions and 9 genes.
The model file names no subsystems; reactions are grouped by the subsystem or pathway that their identifiers have in BiGG, VMH, KEGG or MetaCyc, so a group may be only a fragment of its pathway.

- Enoylpimeloyl-ACP-methyl-esters + NADPH + H+ <-> O-[S-(6-methoxycarbonylhexanoyl)pantetheine-4'-phosphoryl]-L-serine(1-) residue + NADP in the cytosol. RXN-11482 (EC 1.3.1.10), encoded by WP_100497554.1.
- Enoylglutaryl-ACP-methyl-esters + NADPH + H+ <-> Glutaryl-ACP-methyl-esters + NADP in the cytosol. RXN-11478 (EC 1.3.1.10), encoded by WP_100497554.1.
- Malonyl-acp-methyl-ester + Malonyl-acyl-carrierprotein- <-> CO2 + ACP + 3-Ketoglutaryl-ACP-methyl-ester in the cytosol. 3-oxo-glutaryl-[acp] methyl ester synthase, encoded by WP_100500796.1 or WP_100497556.1.
- 3-Ketoglutaryl-ACP-methyl-ester + NADPH + H+ <-> 3-Hydroxyglutaryl-ACP-methyl-ester + NADP in the cytosol. 3-oxo-glutaryl-[acp] methyl ester reductase (EC 1.1.1.100), encoded by WP_100497582.1.
- 3-Ketopimeloyl-ACP-methyl-esters + NADPH + H+ <-> 3-hydroxypimeloyl-ACP-methyl-esters + NADP in the cytosol. 3-oxo-pimeloyl-[acp] methyl ester reductase (EC 1.1.1.100), encoded by WP_100497645.1 or WP_100497480.1 or WP_100501026.1 or WP_100501700.1 or WP_100497582.1.
- 2 S-Adenosyl-L-methionine + L-Cysteine + Dethiobiotin -> L-Alanine + 2 L-Methionine + BIOT + 2 5'-Deoxyadenosine in the cytosol. biotin synthase (EC 2.8.1.6), encoded by WP_100498042.1.

Subsystem: biotin biosynthesis I